# Streptomycin biosynthesis - Helicobacter pylori 83
KEGG pathway hpx00521
Organism: Helicobacter pylori 83 (Prokaryotes > Bacteria > Campylobacterota > Helicobacter)
Projected from a reference pathway through KEGG orthologs, so not all of it need apply to this organism.
Class: Metabolism > Biosynthesis of other secondary metabolites

Streptomycin is an aminocyclitol-aminoglycoside antibiotic produced by Streptomyces griseus. Streptomycin consists of aminocyclitol (streptidine), 6-deoxyhexose (streptose), and N-methyl-L-glucosamine moieties, which are formed by independent biosynthetic pathways. All of the moieties are derived from D-glucose. The streptidine moiety is synthesized via myo-inositol, which is then oxidized at C-1 and transaminated to give scyllo-inosamine. After phosphorylation, the compound is transamidinated by arginine. The same procedure is repeated at the C-3 position. The streptose moiety is made from D-glucose via a dTDP-glucose pathway. The exact biosynthetic route for the N-methyl-L-glucosamine moiety is unknown, though the biosynthetic gene cluster have been proposed.

## Reactions
- D-Glucose 1-phosphate <=> D-Glucose 6-phosphate (R08639, EC 5.4.2.2). Catalysed by phosphomannomutase / phosphoglucomutase: HMPREF0462_1291.
- D-Glucose => D-Glucose 6-phosphate. ATP + D-Glucose <=> ADP + D-Glucose 6-phosphate (R00299, EC 2.7.1.2). Catalysed by glucokinase: glk (HMPREF0462_1115).
